Valine, leucine and isoleucine biosynthesis in Komagataella pastoris
Subsystem of Pichia pastoris (opencobra/cobratoolbox), a genome-scale metabolic model of Komagataella pastoris. It holds 19 reactions and 8 genes.

- Pyruvate_C3H4O3 + 2-(alpha-Hydroxyethyl)thiamine diphosphate_C14H23N4O8P2S → Thiamin diphosphate_C12H19N4O7P2S + 2-Acetolactate_C5H8O4 in the mitochondria. 2-Acetolactate pyruvate-lyase (carboxylating), encoded by PAS_chr2-1_0864 or PAS_chr4_0228.
- 2-Acetolactate_C5H8O4 → 3-Hydroxy-3-methyl-2-oxobutanoic acid_C5H8O4 in the mitochondria. 2-Acetolactate methylmutase, encoded by PAS_chr1-1_0432.
- H+_H + NADPH_C21H30N7O17P3 + 3-Hydroxy-3-methyl-2-oxobutanoic acid_C5H8O4 → NADP+_C21H29N7O17P3 + (R)-2,3-Dihydroxy-3-methylbutanoate_C5H10O4 in the mitochondria. (R)-2,3-Dihydroxy-3-methylbutanoate:NADP+ oxidoreductase, encoded by PAS_chr1-1_0432.
- (R)-2,3-Dihydroxy-3-methylbutanoate_C5H10O4 → H2O_H2O + 3-Methyl-2-oxobutanoic acid_C5H8O3 in the mitochondria. (R)-2,3-Dihydroxy-3-methylbutanoate hydro-lyase, encoded by PAS_chr1-4_0458.
- (R)-2,3-Dihydroxy-3-methylpentanoate_C6H12O4 ⇌ H2O_H2O + (S)-3-Methyl-2-oxopentanoic acid_C6H10O3 in the mitochondria. 2,3-Dihydroxy-3-methylbutanoate hydro-lyase, encoded by PAS_chr1-4_0458.
- 2-(alpha-Hydroxyethyl)thiamine diphosphate_C14H23N4O8P2S + 2-Oxobutanoate_C4H6O3 → Thiamin diphosphate_C12H19N4O7P2S + (S)-2-Aceto-2-hydroxybutanoate_C6H10O4 in the mitochondria. (S)-2-Aceto-2-hydroxybutanoate pyruvate-lyase (carboxylating), encoded by PAS_chr2-1_0864 or PAS_chr4_0228.
- (S)-2-Aceto-2-hydroxybutanoate_C6H10O4 → (R)-3-Hydroxy-3-methyl-2-oxopentanoate_C6H10O4 in the mitochondria. (R)-2,3-Dihydroxy-3-methylpentanoate:NADP+ oxidoreductase, encoded by PAS_chr1-1_0432.
- H+_H + NADPH_C21H30N7O17P3 + (R)-3-Hydroxy-3-methyl-2-oxopentanoate_C6H10O4 → NADP+_C21H29N7O17P3 + (R)-2,3-Dihydroxy-3-methylpentanoate_C6H12O4 in the mitochondria. (R)-2,3-Dihydroxy-3-methylpentanoate:NADP+ oxidoreductase, encoded by PAS_chr1-1_0432.
- (2S)-2-Isopropylmalate_C7H12O5 ⇌ H2O_H2O + 2-Isopropylmaleate_C7H10O4 in the cytoplasm. 2-Isopropylmalate hydro-lyase, encoded by PAS_chr2-1_0368.
- H2O_H2O + 2-Isopropylmaleate_C7H10O4 ⇌ (2R,3S)-3-Isopropylmalate_C7H12O5 in the cytoplasm. 3-Isopropylmalate hydro-lyase, encoded by PAS_chr2-1_0368.
- NAD+_C21H28N7O14P2 + (2R,3S)-3-Isopropylmalate_C7H12O5 ⇌ NADH_C21H29N7O14P2 + H+_H + (2S)-2-Isopropyl-3-oxosuccinate_C7H10O5 in the cytoplasm. 3-Isopropylmalate:NAD+ oxidoreductase, encoded by PAS_chr3_0039.
- (2S)-2-Isopropyl-3-oxosuccinate_C7H10O5 → CO2_CO2 + 4-Methyl-2-oxopentanoate_C6H10O3 in the cytoplasm. (2S)-2-Isopropyl-3-oxosuccinate, no gene assigned.
- L-Glutamate_C5H9NO4 + 4-Methyl-2-oxopentanoate_C6H10O3 ⇌ 2-Oxoglutarate_C5H6O5 + L-Leucine_C6H13NO2 in the cytoplasm. L-Leucine:2-oxoglutarate aminotransferase, encoded by PAS_chr4_0248.
- 3-Methyl-2-oxobutanoic acid_C5H8O3 + L-Glutamate_C5H9NO4 ⇌ 2-Oxoglutarate_C5H6O5 + L-Valine_C5H11NO2 in the cytoplasm. L-Valine:2-oxoglutarate aminotransferase, encoded by PAS_chr4_0248.
- Pyruvate_C3H4O3 + L-Valine_C5H11NO2 ⇌ 3-Methyl-2-oxobutanoic acid_C5H8O3 + L-Alanine_C3H7NO2 in the cytoplasm. L-Valine:pyruvate aminotransferase, encoded by PAS_chr1-4_0579.
- H2O_H2O + Pyruvate_C3H4O3 + Acetyl-CoA_C23H38N7O17P3S → CoA_C21H36N7O16P3S + (R)-2-Methylmalate_C5H8O5 in the cytoplasm. D-citramalate synthase, no gene assigned.
- (R)-2-Methylmalate_C5H8O5 → H2O_H2O + 2-Methylmaleate_C5H6O4 in the cytoplasm. (R)-2-Methylmalate hydro-lyase, no gene assigned.
- H2O_H2O + 2-Methylmaleate_C5H6O4 → D-erythro-3-Methylmalate_C5H8O5 in the cytoplasm. 3-isopropylmalate/(R)-2-methylmalate dehydratase, no gene assigned.
- NAD+_C21H28N7O14P2 + D-erythro-3-Methylmalate_C5H8O5 → NADH_C21H29N7O14P2 + H+_H + CO2_CO2 + 2-Oxobutanoate_C4H6O3 in the cytoplasm. (2R,3S)-3-methylmalate:NAD+ oxidoreductase, encoded by PAS_chr3_0039.